blankName (saracardoso/Metabolic_Models): Protein modification
Organism: Homo sapiens
8 reactions and 205 genes.

1. MAR07624, EC 3.2.2.19
   [protein]-omega-N-(ADP-D-ribosyl)-L-arginine + H2O -> [protein]-L-arginine + ADP-ribose  (cytosol)
   Genes: ADPRH
   KEGG R07626; MetaNetX MNXR111228 Closed in the default model.

2. MAR07622, EC 3.5.3.15
   [protein]-L-arginine + H2O -> [protein]-L-citrulline + NH4+  (cytosol)
   Genes: PADI2 or PADI3 or PADI1 or PADI4 or PADI6
   KEGG R02621; MetaNetX MNXR107622 Closed in the default model.

3. MAR09735
   [protein]-L-citrulline + H2O -> [protein] + citrulline  (cytosol) Closed in the default model.

4. MAR07282
   [protein] + asparagine -> [protein]-L-asparagine + H2O  (cytosol)

5. MAR07621
   [protein] + arginine -> [protein]-L-arginine + H2O  (cytosol) Closed in the default model.

6. MAR07626, EC 3.2.2.19
   H2O + N(omega)-(ADP-D-ribosyl)-L-arginine -> ADP-ribose + arginine  (cytosol)
   Genes: ADPRH
   KEGG R01886; MetaNetX MNXR107218 Closed in the default model.

7. MAR07617, EC 2.7.10.1, 2.7.10.2, 2.7.12.1, 2.7.12.2
   [protein]-L-tyrosine + ATP -> [protein]-tyrosine-phosphate + ADP + H+  (cytosol)
   Genes: (ERBB2 and EGFR) or (MAP2K2 and MAP2K1) or (PTK2B and EPHA1 and LCK) or (FLT4 and KDR) or FGR or MATK or DYRK4 or BTK or FYN or CLK1 or INSRR or MUSK or MAP2K3 or EPHA3 or ROS1 or STYK1 or TNK2 or LTK or ERBB3 or MAP2K4 or TIE1 or FGFR2 or FGFR3 or TESK2 or EPHA8 or TXK or MAP2K7 or FGFR1 or EPHA6 or TYRO3 or JAK2 or ABL1 or PTK6 or HCK or BMX or FLT1 or CSK or DYRK1B or TYK2 or JAK3 or MET or EPHB6 or TESK1 or MAP2K6 or FRK or PTK7 or TTK or CLK4 or ITK or PDGFRB or ZAP70 or EPHA4 or TEK or FLT3 or SRMS or DYRK2 or EPHB2 or PDGFRA or EPHA7 or TEC or BLK or MAP2K5 or IGF1R or NTRK3 or LMTK3 or EPHA2 or ABL2 or DYRK3 or EPHA5 or NTRK2 or FER or MERTK or EPHB1 or KIT or DYRK1A or FGFR4 or JAK1 or DDR2 or RYK or MST1R or LMTK2 or SYK or RET or AXL or SPRYD3 or PBK or ROR2 or PTK2 or ALK or INSR or PEAK1 or TNK1 or YES1 or CLK2 or ERBB4 or CLK3 or FES or CSF1R or EPHB3 or EPHA10 or ROR1 or EPHB4 or SRC or NTRK1 or DDR1 or INSL3 or LYN or PRAG1
   KEGG R02584; MetaNetX MNXR107595 Closed in the default model.

8. MAR07618, EC 3.1.3.48
   [protein]-tyrosine-phosphate + H2O -> [protein]-L-tyrosine + Pi  (cytosol)
   Genes: PTPRN or PTPRU or EYA2 or PTPN3 or PTPN21 or PTPN18 or PTPN23 or CDC14A or DUSP13B or PTPRH or PTPRC or CDC14B or DUSP12 or SSH1 or PTPN4 or MTMR3 or CDKN3 or CDC25B or EYA1 or PTPRS or PTPRZ1 or DUSP3 or PTPMT1 or PTPN5 or DUSP16 or PTPN6 or PTP4A1 or EYA4 or EPM2A or DUSP22 or DNAJC6 or DUSP1 or DUSP4 or PTPRB or PTPN12 or STYXL1 or DUSP9 or PTPRE or PTPRA or DUSP26 or PTPN22 or DUSP5 or DUSP6 or SSH2 or PTPRF or DUSP10 or ACP1 or PTPN7 or DUSP11 or PTPRG or PTPRJ or DUSP15 or PTPRO or PTPN14 or PTPRK or PTPRR or PTPRD or PTPRN2 or DUSP2 or PTPDC1 or EYA3 or CDC25C or DUSP23 or DUSP19 or PTPN13 or CDC25A or DUSP7 or DUSP18 or PTPN9 or FRMPD2 or SSH3 or PTPRM or PTPN2 or PTPN11 or PTP4A2 or PTP4A3 or DUSP8 or DUSP28 or DUSP29 or DUSP21 or PTPRT or PTPN1 or STYXL2 or CHMP4A or TPTE or DUSP14
   KEGG R02585; MetaNetX MNXR107596 Closed in the default model.

Genes: ERBB2, EGFR, MAP2K2, MAP2K1, PTK2B, EPHA1, LCK, FLT4, KDR, FGR, MATK, DYRK4, BTK, FYN, CLK1, INSRR, MUSK, MAP2K3, EPHA3, ROS1, STYK1, TNK2, LTK, ERBB3, MAP2K4, TIE1, FGFR2, FGFR3, TESK2, EPHA8, TXK, MAP2K7, FGFR1, EPHA6, TYRO3, JAK2, ABL1, PTK6, HCK, BMX, FLT1, CSK, DYRK1B, TYK2, JAK3, MET, EPHB6, TESK1, MAP2K6, FRK, PTK7, TTK, CLK4, ITK, PDGFRB, ZAP70, EPHA4, TEK, FLT3, SRMS, DYRK2, EPHB2, PDGFRA, EPHA7, TEC, BLK, MAP2K5, IGF1R, NTRK3, LMTK3, EPHA2, ABL2, DYRK3, EPHA5, NTRK2, FER, MERTK, EPHB1, KIT, DYRK1A, FGFR4, JAK1, DDR2, RYK, MST1R, LMTK2, SYK, RET, AXL, SPRYD3, PBK, ROR2, PTK2, ALK, INSR, PEAK1, TNK1, YES1, CLK2, ERBB4, CLK3, FES, CSF1R, EPHB3, EPHA10, ROR1, EPHB4, SRC, NTRK1, DDR1, INSL3, LYN, PRAG1, PTPRN, PTPRU, EYA2, PTPN3, PTPN21, PTPN18, PTPN23, CDC14A, DUSP13B, PTPRH, PTPRC, CDC14B, DUSP12, SSH1, PTPN4, MTMR3, CDKN3, CDC25B, EYA1, PTPRS, PTPRZ1, DUSP3, PTPMT1, PTPN5, DUSP16, PTPN6, PTP4A1, EYA4, EPM2A, DUSP22, DNAJC6, DUSP1, DUSP4, PTPRB, PTPN12, STYXL1, DUSP9, PTPRE, PTPRA, DUSP26, PTPN22, DUSP5, DUSP6, SSH2, PTPRF, DUSP10, ACP1, PTPN7, DUSP11, PTPRG, PTPRJ, DUSP15, PTPRO, PTPN14, PTPRK, PTPRR, PTPRD, PTPRN2, DUSP2, PTPDC1, EYA3, CDC25C, DUSP23, DUSP19, PTPN13, CDC25A, DUSP7, DUSP18, PTPN9, FRMPD2, SSH3, PTPRM, PTPN2, PTPN11, PTP4A2, PTP4A3, DUSP8, DUSP28, DUSP29, DUSP21, PTPRT, PTPN1, STYXL2, CHMP4A, TPTE, DUSP14, PADI2, PADI3, PADI1, PADI4, PADI6, ADPRH